Transport, Inner Membrane in an organism or community that the file does not name
Subsystem of CS_bin_20_pep (JianfengLiu1/Biohydrogen_GEMs_iMeta), a genome-scale metabolic model of an organism or community that the file does not name. It holds 33 reactions and 19 genes.
The model file names no subsystems; reactions are grouped by the subsystem or pathway that their identifiers have in BiGG, VMH, KEGG or MetaCyc, so a group may be only a fragment of its pathway.

1. 2-Acyl-sn-glycero-3-phosphoethanolamine (n-C12:0) transporter via facilitated diffusion (periplasm) (2AGPE120tipp)
   2-Acyl-sn-glycero-3-phosphoethanolamine (n-C12:0) [periplasm] -> 2-Acyl-sn-glycero-3-phosphoethanolamine (n-C12:0) [cytosol]
   MetaNetX MNXR94750

2. 2-Acyl-sn-glycero-3-phosphoethanolamine (n-C14:0) transporter via facilitated diffusion (periplasm) (2AGPE140tipp)
   2-Acyl-sn-glycero-3-phosphoethanolamine (n-C14:0) [periplasm] -> 2-Acyl-sn-glycero-3-phosphoethanolamine (n-C14:0) [cytosol]
   MetaNetX MNXR94751

3. 2-Acyl-sn-glycero-3-phosphoglycerol (n-C16:1) transporter via facilitated diffusion (periplasm) (2AGPG161tipp)
   2-Acyl-sn-glycero-3-phosphoglycerol (n-C16:1) [periplasm] -> 2-Acyl-sn-glycero-3-phosphoglycerol (n-C16:1) [cytosol]
   MetaNetX MNXR94768

4. D Glycerate 2 phosphate phosphate antiporter periplasm (2PGt6pp)
   D-Glycerate 2-phosphate [periplasm] + Phosphate [cytosol] -> D-Glycerate 2-phosphate [cytosol] + Phosphate [periplasm]
   MetaNetX MNXR94825

5. Arsenate reversible transport via symport (periplasm) (ASO4rt2rpp)
   Arsenate [periplasm] + H+ [periplasm] -> Arsenate [cytosol] + H+ [cytosol]
   Genes: CS_bin_20_GM001448
   MetaNetX MNXR96074

6. Calcium transport via ABC system (periplasm) (CA2abcpp), EC 3.6.3.8
   ATP [cytosol] + Calcium [periplasm] + H2O [cytosol] -> ADP [cytosol] + Calcium [cytosol] + H+ [cytosol] + Phosphate [cytosol]
   Genes: CS_bin_20_GM001006
   Rhea 18105, 18106; MetaNetX MNXR96434

7. Lysine/Cadaverine antiporter (periplasm) (CADVtpp)
   1,5-Diaminopentane [cytosol] + H+ [periplasm] + L-Lysine [periplasm] -> 1,5-Diaminopentane [periplasm] + H+ [cytosol] + L-Lysine [cytosol]
   MetaNetX MNXR96445

8. Copper transport via ABC system (periplasm) (CUabcpp), EC 3.6.3.4
   ATP [cytosol] + Copper [periplasm] + H2O [cytosol] -> ADP [cytosol] + Copper [cytosol] + H+ [cytosol] + Phosphate [cytosol]
   Genes: CS_bin_20_GM001084
   Rhea 10376, 10377; MetaNetX MNXR96952

9. Co transport via diffusion (periplasm to cytosol) (Cotpp)
   Carbon monoxide [periplasm] <-> Carbon monoxide [cytosol]
   Genes: none (spontaneous)
   MetaNetX MNXR96863

10. D-alanine transport via ABC peptide transporter (DALAabcpp)
   D-Alanine [periplasm] + ATP [cytosol] + H2O [cytosol] -> ADP [cytosol] + D-Alanine [cytosol] + H+ [cytosol] + Phosphate [cytosol]
   Genes: CS_bin_20_GM000955

11. Ethanol reversible transport via diffusion (periplasm) (ETOHtrpp)
   Ethanol [periplasm] <-> Ethanol [cytosol]
   Genes: none (spontaneous)
   Rhea 35267, 35268; MetaNetX MNXR97980

12. FAD transporter, periplasm (FADt)
   FAD [cytosol] -> FAD [periplasm]

13. 4-aminobutyrate/glutamate antiport (periplasm) (GLUABUTt7pp)
   4-Aminobutanoate [cytosol] + L-Glutamate [periplasm] <-> 4-Aminobutanoate [periplasm] + L-Glutamate [cytosol]
   Genes: CS_bin_20_GM001632
   Rhea 28919, 28920; MetaNetX MNXR100276

14. L-glutamate transport via ABC system (periplasm) (GLUabcpp), EC 3.6.3.21
   ATP [cytosol] + L-Glutamate [periplasm] + H2O [cytosol] -> ADP [cytosol] + L-Glutamate [cytosol] + H+ [cytosol] + Phosphate [cytosol]
   Genes: CS_bin_20_GM000157
   Rhea 29035, 29036; MetaNetX MNXR100299

15. H2O transport via diffusion (periplasm) (H2Otpp)
   H2O [periplasm] <-> H2O [cytosol]
   Genes: none (spontaneous)
   Rhea 29667, 29668; MetaNetX MNXR98641

16. L-leucine transport via ABC system (periplasm) (LEUabcpp)
   ATP [cytosol] + H2O [cytosol] + L-Leucine [periplasm] -> ADP [cytosol] + H+ [cytosol] + L-Leucine [cytosol] + Phosphate [cytosol]
   Genes: CS_bin_20_GM000157 or CS_bin_20_GM000955 or CS_bin_20_GM001878 or (CS_bin_20_GM000954 and CS_bin_20_GM001878)
   Rhea 29807, 29808; MetaNetX MNXR101054

17. L-lysine transport via ABC system (periplasm) (LYSabcpp), EC 3.6.3.21
   ATP [cytosol] + H2O [cytosol] + L-Lysine [periplasm] -> ADP [cytosol] + H+ [cytosol] + L-Lysine [cytosol] + Phosphate [cytosol]
   Genes: CS_bin_20_GM000158
   Rhea 29887, 29888; MetaNetX MNXR101265

18. Methanol reversible transport via diffusion (periplasm) (MEOHtrpp)
   Methanol [periplasm] <-> Methanol [cytosol]
   Genes: none (spontaneous)
   Rhea 34871, 34872; MetaNetX MNXR101464

19. Magnesium transport in via proton symport (periplasm) (MGt2pp)
   H+ [periplasm] + Magnesium [periplasm] -> H+ [cytosol] + Magnesium [cytosol]
   Genes: CS_bin_20_GM000780
   MetaNetX MNXR101553

20. Ammonia transport out via proton antiport (NH4t3pp)
   H+ [periplasm] + Ammonium [cytosol] -> H+ [cytosol] + Ammonium [periplasm]
   Genes: CS_bin_20_GM001622

21. Phosphatidylethanolamine transport via ABC system (n-C12:0, periplasm) (PE120abcpp)
   ATP [cytosol] + H2O [cytosol] + Phosphatidylethanolamine (didodecanoyl, n-C12:0) [cytosol] -> ADP [cytosol] + H+ [cytosol] + Phosphatidylethanolamine (didodecanoyl, n-C12:0) [periplasm] + Phosphate [cytosol]
   MetaNetX MNXR102441

22. Phosphatidylethanolamine transport via ABC system (n-C14:0, periplasm) (PE140abcpp)
   ATP [cytosol] + H2O [cytosol] + Phosphatidylethanolamine (ditetradecanoyl, n-C14:0) [cytosol] -> ADP [cytosol] + H+ [cytosol] + Phosphatidylethanolamine (ditetradecanoyl, n-C14:0) [periplasm] + Phosphate [cytosol]
   MetaNetX MNXR102442

23. Phosphatidylglycerol transport via ABC system (n-C16:1, periplasm) (PG161abcpp)
   ATP [cytosol] + H2O [cytosol] + Phosphatidylglycerol (dihexadec-9-enoyl, n-C16:1) [cytosol] -> ADP [cytosol] + H+ [cytosol] + Phosphatidylglycerol (dihexadec-9-enoyl, n-C16:1) [periplasm] + Phosphate [cytosol]
   MetaNetX MNXR102520

24. Inorganic diphosphatase (one proton translocation) (periplasm) (PPA_1pp), EC 3.6.1.1
   H2O [cytosol] + Diphosphate [cytosol] -> H+ [periplasm] + 2 Phosphate [cytosol]
   Genes: CS_bin_20_GM001640
   Rhea 24576, 24577; KEGG R00004; MetaNetX MNXR100808

25. Putrescine transport via ABC system (periplasm) (PTRCabcpp), EC 3.6.3.31
   ATP [cytosol] + H2O [cytosol] + Putrescine [periplasm] -> ADP [cytosol] + H+ [cytosol] + Phosphate [cytosol] + Putrescine [cytosol]
   Genes: CS_bin_20_GM000141 or CS_bin_20_GM001043
   Rhea 29995, 29996; MetaNetX MNXR103338

26. R 3 Hydroxy acid transport diffusion C120   periplasm (RHA120tpp)
   3 Hydroxydodecanoic acid [periplasm] <-> 3 Hydroxydodecanoic acid [cytosol]

27. R 3 Hydroxy acid transport diffusion C80   periplasm (RHA80tpp)
   3 hydroxyoctanoic acid [periplasm] <-> 3 hydroxyoctanoic acid [cytosol]

28. Sulfite transport via ABC system (periplasm) (SO3abcpp)
   ATP [cytosol] + H2O [cytosol] + Sulfite [periplasm] -> ADP [cytosol] + H+ [cytosol] + Phosphate [cytosol] + Sulfite [cytosol]
   Genes: CS_bin_20_GM000979
   MetaNetX MNXR104458

29. L-threonine transport via ABC system (periplasm) (THRabcpp)
   ATP [cytosol] + H2O [cytosol] + L-Threonine [periplasm] -> ADP [cytosol] + H+ [cytosol] + Phosphate [cytosol] + L-Threonine [cytosol]
   Genes: CS_bin_20_GM001878 or (CS_bin_20_GM000954 and CS_bin_20_GM001878)
   MetaNetX MNXR104849

30. H+/K+ gastric/non-gastric P-ATPase and ABC ATPase (periplasm) (HKtpp), EC 3.6.3.10, 3.6.3.12
   ATP [cytosol] + H2O [cytosol] + Potassium [periplasm] -> ADP [cytosol] + H+ [periplasm] + Potassium [cytosol] + Phosphate [cytosol]
   Genes: CS_bin_20_GM000049 and CS_bin_20_GM000552 and CS_bin_20_GM000553
   Rhea 16777, 16778; MetaNetX MNXR100657

31. Ammonium transport out via K+ antiport (periplasm) (NH4t4pp)
   Potassium [cytosol] + Ammonium [periplasm] -> Potassium [periplasm] + Ammonium [cytosol]
   Genes: CS_bin_20_GM001250
   MetaNetX MNXR101952

32. L-valine transport via ABC system (periplasm) (VALabcpp)
   ATP [cytosol] + H2O [cytosol] + L-Valine [periplasm] -> ADP [cytosol] + H+ [cytosol] + Phosphate [cytosol] + L-Valine [cytosol]
   Genes: CS_bin_20_GM000157 or CS_bin_20_GM000955 or CS_bin_20_GM001878 or (CS_bin_20_GM000954 and CS_bin_20_GM001878)
   Rhea 29803, 29804; MetaNetX MNXR105187

33. L-valine transport out via proton antiport (periplasm) (VALt3pp)
   H+ [periplasm] + L-Valine [cytosol] -> H+ [cytosol] + L-Valine [periplasm]